Cardiolipin Biosynthesis CL(10:0(3-OH)/10:0/10:0(3-OH)/10:0) (SMP0673072)

Organism: Aeromonas media WS
Category: Metabolite Pathway / Metabolic
Propagated by homology from SMP0641342

Summary
Phospholipids are membrane components in E. coli. The major phospholipids of E. coli are phosphatidylethanolamine, phosphatidylglycerol, and cardiolipin. All phospholipids contain sn-glycerol-3-phosphate esterified with fatty acids at the sn-1 and sn-2 positions. The reaction starts from a glycerone phosphate (dihydroxyacetone phosphate) produced in glycolysis. The glycerone phosphate is transformed into an sn-glycerol 3-phosphate (glycerol 3 phosphate) by NADPH-driven glycerol-3-phosphate dehydrogenase. sn-Glycerol 3-phosphate is transformed to a 1-acyl-sn-glycerol 3-phosphate (lysophosphatidic acid). This can be achieved by an sn-glycerol-3-phosphate acyltransferase that interacts either with a long-chain acyl-CoA or with an acyl-[acp]. The 1-acyl-sn-glycerol 3-phosphate is transformed into a 1,2-diacyl-sn-glycerol 3-phosphate (phosphatidic acid) through a 1-acylglycerol-3-phosphate O-acyltransferase. This compound is then converted into a CPD-diacylglycerol through a CTP phosphatidate cytididyltransferase. CPD-diacylglycerol can be transformed either into an L-1-phosphatidylserine or an L-1-phosphatidylglycerol-phosphate through a phosphatidylserine synthase or a phosphatidylglycerophosphate synthase, respectively. The L-1-phosphatidylserine transforms into L-1-phosphatidylethanolamine through a phosphatidylserine decarboxylase. On the other hand, L-1-phosphatidylglycerol-phosphate gets transformed into an L-1-phosphatidyl-glycerol through a phosphatidylglycerophosphatase. These 2 products combine to produce a cardiolipin and an ethanolamine. The L-1 phosphatidyl-glycerol can also interact with cardiolipin synthase resulting in a glycerol and a cardiolipin.